One subsystem of blankName (saracardoso/Metabolic_Models), a genome-scale metabolic model of Homo sapiens: 455 reactions and 65 genes (part 3 of 3).

- H+ + NADPH + trans,cis,cis,cis,cis-2,12,15,18,21-tetracosapentaenoyl-CoA <-> 12,15,18,21-tetracosatetraenoyl-CoA + NADP+ in the endoplasmic reticulum. RE3173R, encoded by ELOVL1. PMID 10970790.
- (5Z,8Z,11Z,14Z,17Z)-eicosapentaenoyl-CoA + H+ + malonyl-CoA -> CO2 + CoA + 3-oxo-docosa-7,10,13,16,19-all-cis-pentaenoyl-CoA in the endoplasmic reticulum. RE3120R (EC 1.2.1.48), encoded by ELOVL5 or ELOVL1 or ELOVL6 or ELOVL2. PMID 10970790.
- H+ + NADPH + 3-oxo-docosa-7,10,13,16,19-all-cis-pentaenoyl-CoA <-> NADP+ + 3(S)-hydroxy-docosa-7,10,13,16,19-all-cis-pentaenoyl-CoA in the endoplasmic reticulum. RE3121R (EC 6.2.1.24), encoded by ELOVL1. PMID 10970790.
- 3(S)-hydroxy-docosa-7,10,13,16,19-all-cis-pentaenoyl-CoA <-> H2O + 2-trans-7,10,13,16,19-all-cis-docosahexaenoyl-CoA in the endoplasmic reticulum. RE3122R (EC 1.2.1.48), encoded by ELOVL1. PMID 10970790.
- H+ + NADPH + 2-trans-7,10,13,16,19-all-cis-docosahexaenoyl-CoA <-> (7Z,10Z,13Z,16Z,19Z)-docosapentaenoyl-CoA + NADP+ in the endoplasmic reticulum. RE3119R (EC 1.14.11.18), encoded by ELOVL1. PMID 10970790.
- (4Z,7Z,10Z,13Z,16Z,19Z)-docosahexaenoyl-CoA + 3 H+ + NADPH <-> (7Z,10Z,13Z,16Z)-docosatetraenoyl-CoA + NADP+ in the cytosol. RE3147C, no gene assigned. PMID 10970790.
- (7Z,10Z,13Z,16Z)-docosatetraenoyl-CoA + malonyl-CoA -> 3-oxo-tetracosa-9,12,15,18,21-all-cis-pentaenoyl-CoA + CO2 + CoA + H+ in the cytosol. RE3148C, encoded by ELOVL5 or ELOVL4 or ELOVL6 or ELOVL2. PMID 10970790.
- (4Z,7Z,10Z,13Z,16Z,19Z)-docosahexaenoyl-CoA + 3 H+ + NADPH <-> (7Z,10Z,13Z,16Z)-docosatetraenoyl-CoA + NADP+ in the endoplasmic reticulum. RE3147R, encoded by ELOVL1. PMID 10970790.
- H+ + linoleoyl-CoA + malonyl-CoA -> CO2 + CoA + 3-oxoeicosa-cis,cis-11,14-dienoyl-CoA in the endoplasmic reticulum. RE3161R, encoded by ELOVL5 or ELOVL1 or ELOVL6 or ELOVL2. PMID 10970790.
- H+ + NADPH + 3-oxoeicosa-cis,cis-11,14-dienoyl-CoA <-> NADP+ + (3S)-hydroxy-eicosa-cis,cis-11,14-dienoyl-CoA in the endoplasmic reticulum. RE3162R, encoded by ELOVL1. PMID 10970790.
- (3S)-hydroxy-eicosa-cis,cis-11,14-dienoyl-CoA <-> H2O + trans,cis,cis-2,11,14-eicosatrienoyl-CoA in the endoplasmic reticulum. RE3163R, encoded by ELOVL1. PMID 10970790.
- H+ + NADPH + trans,cis,cis-2,11,14-eicosatrienoyl-CoA <-> (11Z,14Z)-eicosadienoyl-CoA + NADP+ in the endoplasmic reticulum. RE3164R, encoded by ELOVL1. PMID 10970790.
- dihomo-gamma-linolenoyl-CoA + H+ + malonyl-CoA -> CO2 + CoA + 3-oxo-docosa-cis,cis,cis-10,13,16-trienoyl-CoA in the endoplasmic reticulum. RE3165R, encoded by ELOVL5 or ELOVL1 or ELOVL6 or ELOVL2. PMID 10970790.
- H+ + NADPH + 3-oxo-docosa-cis,cis,cis-10,13,16-trienoyl-CoA <-> NADP+ + 3(S)-hydroxy-10,13,16-all-cis-docosatrienoyl-CoA in the endoplasmic reticulum. RE3166R (EC 6.2.1.3), encoded by ELOVL1. PMID 10970790.
- 3(S)-hydroxy-10,13,16-all-cis-docosatrienoyl-CoA <-> H2O + trans,cis,cis,cis-2,10,13,16-docosatetraenoyl-CoA in the endoplasmic reticulum. RE3167R (EC 1.3.1.70), encoded by ELOVL1. PMID 10970790.
- H+ + NADPH + trans,cis,cis,cis-2,10,13,16-docosatetraenoyl-CoA <-> 10,13,16-docosatrienoyl-CoA + NADP+ in the endoplasmic reticulum. RE3168R (EC 2.3.1.16), encoded by ELOVL1. PMID 10970790.
- tiglyl-CoA [mitochondria] <-> tiglyl-CoA [cytosol]. Transport of 2-Methylcrotonoyl Coenzyme A into Cytosol, encoded by DBI. PMID 20511713, 11859412, 16908521, 8001684.
- (R)-3-hydroxybutanoyl-CoA [mitochondria] <-> (R)-3-hydroxybutanoyl-CoA [cytosol]. Transport of (R)-3-Hydroxybutanoyl Coenzyme A into Cytosol, encoded by DBI. PMID 20511713, 11859412, 16908521, 8001684.
- Decenoyl Carnitine [cytosol] -> Decenoyl Carnitine [extracellular]. Transport of Decenoyl Carnitine into Extra Cellular Space, no gene assigned. PMID 19720082. Closed in the default model.
- O-butanoylcarnitine [cytosol] -> O-butanoylcarnitine [extracellular]. Transport of Butyryl Carnitine into the Extra Cellular Space (EC 1.1.1.62), no gene assigned. PMID 19720082. Closed in the default model.
- Octenoyl Carnitine [cytosol] -> Octenoyl Carnitine [extracellular]. Transport of Octenoyl Carnitine into the Extra Cellular Space, no gene assigned. PMID 12828998. Closed in the default model.
- L-octanoylcarnitine [cytosol] -> L-octanoylcarnitine [extracellular]. Transport of Octanoyl Carnitine into the Extra Cellular Space, no gene assigned. PMID 19720082. Closed in the default model.
- decanoic acid [cytosol] <-> decanoic acid [endoplasmic reticulum]. Transport of Decanoate (N-C10:0) into the E.R. by Diffusion, no gene assigned. PMID 20086080, 16829065, 19801636, 10446294.
- H+ + NADPH + O2 + decanoic acid -> H2O + NADP+ + W-Hydroxydecanoicacid in the endoplasmic reticulum. Fatty Acid Omega Oxidation (Mc10->W-Ohmc10), Endoplasmatic Reticulum, encoded by CYP4F2 and CYP4F3.
- W-Hydroxydecanoicacid [endoplasmic reticulum] <-> W-Hydroxydecanoicacid [cytosol]. Transport of W-Hydroxydecanoic Acid by Diffusion, no gene assigned. PMID 10331655, 11478366.
- H2O + 2 NAD+ + W-Hydroxydecanoicacid -> 3 H+ + 2 NADH + Sebacicacid in the cytosol. Fatty Acid Omega Oxidation (W-Ohmc10->Dc10), encoded by ALDH3A2 and ADH5.
- ATP + CoA + Sebacicacid -> AMP + PPi + Sebacoyl Coenzyme A in the cytosol. Activation of Sebacic Acidd, no gene assigned. PMID 16103133. Closed in the default model.
- Sebacicacid [peroxisome] <-> Sebacicacid [cytosol]. Transport of Sebacic Acid into Cytosol (Diffusion), no gene assigned. PMID 20086080, 16829065, 19801636, 10446294.
- Dodecenoyl Carnitine [cytosol] -> Dodecenoyl Carnitine [extracellular]. Transport of Dodecenoyl Carnitine into Extra Cellular Space, no gene assigned. PMID 20026021. Closed in the default model.
- Decadienoyl Carnitine [cytosol] -> Decadienoyl Carnitine [extracellular]. Transport of Decadienoyl Carnitine into the Extra Cellular Space, no gene assigned. PMID 21215187. Closed in the default model.
- ATP [cytosol] + cis-erucic acid [extracellular] + CoA [cytosol] -> AMP [cytosol] + PPi [cytosol] + 13-Docosenoyl Coenzyme A [cytosol]. Absorption Or Uptake of 13-Docosenoic Acid into Cells, encoded by SLC27A5 or SLC27A6 or SLC27A1 or SLC27A2 or SLC27A3 or SLC27A4. PMID 16868315, 17901542, 16357361, 17495600. Closed in the default model.
- behenic acid [cytosol] <-> behenic acid [endoplasmic reticulum]. Transport of Docosanoic Acid by Diffusion, no gene assigned. PMID 10331655, 11478365.
- behenic acid + 2 H+ + 3 NADPH + 3 O2 -> 4 H2O + 3 NADP+ + Docosanedioicacid in the endoplasmic reticulum. Fatty Acid Omega Oxidation by Hydroxylases (C22->C22Dc), Endoplasmatic Reticulum, encoded by CYP4F2 and CYP4F3. PMID 15716582, 19783438. Closed in the default model.
- Docosanedioicacid [endoplasmic reticulum] -> Docosanedioicacid [cytosol]. Transport of Docosanedioic Acid by Diffusion, no gene assigned. PMID 10331655, 11478366. Closed in the default model.
- Docosanedioicacid [cytosol] <-> Docosanedioicacid [extracellular]. Excretion of Docosanedioic Acid, no gene assigned. PMID 15716582.
- behenic acid + NADPH + O2 -> H2O + NADP+ + W-Hydroxydocosanoicacid in the endoplasmic reticulum. Fatty Acid Omega Oxidation (C22->W-Ohc22), Endoplasmatic Reticulum, encoded by CYP4F2 and CYP4F3. PMID 15716582, 19783438.
- W-Hydroxydocosanoicacid [endoplasmic reticulum] <-> W-Hydroxydocosanoicacid [cytosol]. Transport of W-Hydroxydocosanoic Acid by Diffusion, no gene assigned. PMID 10331655, 11478366.
- H2O + 2 NAD+ + W-Hydroxydocosanoicacid -> 2 H+ + 2 NADH + Docosanedioicacid in the cytosol. Fatty Acid Omega Oxidation (W-Ohc22->C22Dc), encoded by ALDH3A2 and ADH5. PMID 15716582.
- (2E)-decenoyl-CoA + CoA + H2O + NAD+ -> acetyl-CoA + H+ + NADH + octanoyl-CoA in the peroxisome. Fatty Acid Beta Oxidation (C10:1->C8:0), Peroxisomal, encoded by ACAA1 and EHHADH and HSD17B4. PMID 20558530.
- (2E)-dodecenoyl-CoA + CoA + H2O + NAD+ -> acetyl-CoA + decanoyl-CoA + H+ + NADH in the peroxisome. Fatty Acid Beta Xoidation (C12:1->C10), Peroxisomal, encoded by ACAA1 and EHHADH and HSD17B4. PMID 10709653, 11296696, 11330072, 16766224.
- 2-hydroxyphytanoyl-CoA + H2O + NADP+ -> formyl-CoA + 2 H+ + NADPH + pristanic acid in the peroxisome. Fatty Acid Alpha Oxidation (2-Hydroxyphytanoyl Coenzyme A) (NADP), Peroxisomal, encoded by ALDH3A2 and HACL1. PMID 11356164, 8144536.
- 2-hydroxyphytanoyl-CoA + H2O + NAD+ -> formyl-CoA + 2 H+ + NADH + pristanic acid in the peroxisome. Fatty Acid Alpha Oxidation (2-Hydroxyphytanoyl Coenzyme A) (NAD), Peroxisomal, encoded by ALDH3A2 and HACL1. PMID 11591435. Closed in the default model.
- H+ + NADPH + O2 + palmitate -> H2O + NADP+ + 16-hydroxyhexadecanoic acid in the endoplasmic reticulum. Fatty Acid Omega Oxidation (C16->W-Ohc16), Endoplasmatic Reticulum, encoded by CYP4F2 and CYP4F3. PMID 4703570, 9827430, 15060085. Closed in the default model.
- 16-hydroxyhexadecanoic acid [endoplasmic reticulum] -> 16-hydroxyhexadecanoic acid [cytosol]. Transport of W-Hydroxypalmitic Acid by Diffusion, no gene assigned. PMID 10331655, 11478366. Closed in the default model.
- 16-hydroxyhexadecanoic acid + H2O + 2 NAD+ -> 3 H+ + 2 NADH + Hexadecanediocacid in the cytosol. Fatty Acid Omega Oxidation (W-Ohc16->C16Dc), encoded by ALDH3A2 and ADH5. PMID 15060085, 4062873.
- Hexadecanediocacid [cytosol] <-> Hexadecanediocacid [endoplasmic reticulum]. Transport of Hexadecanedioc Acid by Diffusion, no gene assigned. PMID 10331655, 11478366.
- ATP + CoA + Hexadecanediocacid -> AMP + PPi + Hexadecanedioyl Coenzyme A in the endoplasmic reticulum. Fatty Acid Activation (C16Dc), Endoplasmatic Reticulum, encoded by ACSL5. PMID 15060085, 4062873.
- Hexadecanedioyl Coenzyme A [endoplasmic reticulum] <-> Hexadecanedioyl Coenzyme A [cytosol]. Transport of Hexadecanedioyl Coa, encoded by DBI. PMID 20511713, 11859412, 16908521, 8001684.
- Hexadecanedioyl Coenzyme A [endoplasmic reticulum] -> Hexadecanedioyl Coenzyme A [peroxisome]. Transport of Hexadecanedioyl Coa, encoded by DBI. PMID 20511713, 11859412, 16908521, 8001684.
- CoA + H2O + NAD+ + O2 + Hexadecanedioyl Coenzyme A -> acetyl-CoA + H+ + H2O2 + NADH + Tetradecanedioyl Coenzyme A in the peroxisome. Fatty Acid Beta Oxidation (C16Dc->C14Dc), Peroxisomal, encoded by ACAA1 and EHHADH and HSD17B4 and ACOX1. PMID 15060085, 9827430.
- CoA + H2O + NAD+ + O2 + Tetradecanedioyl Coenzyme A -> acetyl-CoA + H+ + H2O2 + NADH + Dodecanedioyl Coenzyme A in the peroxisome. Fatty Acid Beta Oxidation (C14Dc->C12Dc), Peroxisomal, encoded by ACAA1 and EHHADH and HSD17B4 and ACOX1. PMID 15060085, 9827430, 12651823.
- H2O + Dodecanedioyl Coenzyme A -> CoA + H+ + Dodecanedioic Acid in the peroxisome. Thioesterification of Dodecanedioyl Coenzyme A for Release into Cytosol, encoded by ACOT8. PMID 15007068, 18538142, 16141203.
- Dodecanedioic Acid [peroxisome] <-> Dodecanedioic Acid [cytosol]. Transport of Dodecanedioic Acid by Diffusion, no gene assigned. PMID 20086080, 16829065, 19801636, 10446294.
- ATP + CoA + Dodecanedioic Acid -> AMP + PPi + Dodecanedioyl Coenzyme A in the cytosol. Activation of Dodecanedioic Acid, no gene assigned. PMID 16103133. Closed in the default model.
- CoA + H2O + NAD+ + O2 + Dodecanedioyl Coenzyme A -> acetyl-CoA + H+ + H2O2 + NADH + Sebacoyl Coenzyme A in the peroxisome. Fatty Acid Beta Oxidation (C12Dc->C10Dc), Peroxisomal, encoded by ACAA1 and EHHADH and HSD17B4 and ACOX1. PMID 15060085, 9827430, 20543534.
- CoA + H2O + NAD+ + O2 + Sebacoyl Coenzyme A -> acetyl-CoA + H+ + H2O2 + NADH + Suberyl Coenzyme A in the peroxisome. Fatty Acid Beta Oxidation (C10Dc->C8Dc), encoded by ACAA1 and EHHADH and HSD17B4 and ACOX1. PMID 15060085, 9827430.
- CoA + H2O + NAD+ + O2 + Suberyl Coenzyme A -> acetyl-CoA + H+ + H2O2 + NADH + Adipoyl Coenzyme A in the peroxisome. Fatty Acid Beta Oxidation (C8Dc->C6Dc), Peroxisomal, encoded by ACAA1 and EHHADH and HSD17B4 and ACOX1. PMID 15060085, 9827430.
- L-carnitine + Adipoyl Coenzyme A <-> CoA + Adipoyl Carnitine in the peroxisome. Production of Adipoyl Carnitine, encoded by CROT. PMID 15060085, 18264800, 20560540.
- H2O + Adipoyl Coenzyme A -> CoA + H+ + Adipic Acid in the peroxisome. Thioesterification of Adipoyl Coenzyme A for Release into Cytosol, encoded by ACOT8. PMID 15007068, 18538142, 16141203.
- Adipic Acid [peroxisome] <-> Adipic Acid [cytosol]. Transport into Cytosol (Diffusion), no gene assigned. PMID 20086080, 16829065, 19801636, 10446294.
- ATP + CoA + Adipic Acid -> AMP + PPi + Adipoyl Coenzyme A in the cytosol. Activation of Adipic Acid for Formation of Adipoyl Carnitine, no gene assigned. PMID 16103133. Closed in the default model.
- CoA + H2O + NAD+ + O2 + Adipoyl Coenzyme A -> acetyl-CoA + H+ + H2O2 + NADH + succinyl-CoA in the peroxisome. Fatty Acid Beta Oxidation (C6Dc->C4Dc), Peroxisomal, encoded by ACAA1 and EHHADH and HSD17B4 and ACOX1. PMID 15060085, 9827430.
- L-carnitine + succinyl-CoA <-> CoA + Succinyl Carnitine in the peroxisome. Production of Succinyl Carnitine, encoded by CROT. PMID 15060085, 18264800, 20560540.
- H2O + succinyl-CoA -> CoA + H+ + succinate in the peroxisome. Thioesterification of Succinyl Coenzyme A for Release into Cytosol, encoded by ACOT8 or ACOT4. PMID 15007068, 18538142, 16141203. Closed in the default model.
- H2O + O2 + Adipoyl Coenzyme A -> H2O2 + 3-Hydroxy-Adipoyl Coenzyme A in the peroxisome. Formation of 3-Hydroxy-Adipoyl Coa (EC 1.3.3.6, 4.2.1.17), encoded by (EHHADH and ACOX1) or (ECH1 and ACOX1). PMID 2739576.
- H2O + 3-Hydroxy-Adipoyl Coenzyme A -> CoA + H+ + 3-Hydroxy-Adipate in the peroxisome. Formation of 3-Hydroxy-Adipate, no gene assigned. PMID 2739576.
- H2O + Suberyl Coenzyme A -> CoA + H+ + Suberic Acid in the peroxisome. Thioesterification of Suberyl Coenzyme A for Release into Cytosol, encoded by ACOT8. PMID 15007068, 18538142, 16141203.
- Suberic Acid [peroxisome] <-> Suberic Acid [cytosol]. Transport of Suberic Acid into Cytosol (Diffusion), no gene assigned. PMID 20086080, 16829065, 19801636, 10446294.
- ATP + CoA + Suberic Acid -> AMP + PPi + Suberyl Coenzyme A in the cytosol. Activation of Suberic Acid for Formation of Suberyl Carnitine, no gene assigned. PMID 16103133. Closed in the default model.
- L-carnitine + Suberyl Coenzyme A <-> CoA + Suberyl Carnitine in the peroxisome. Production of Suberyl Carnitine, encoded by CROT. PMID 15060085, 18264800, 20560540.
- H2O + O2 + Suberyl Coenzyme A -> H2O2 + 3-Hydoxy-Suberyl Coenzyme A in the peroxisome. Formation of 3-Hydoxy-Suberyl Coa (EC 1.3.3.6, 4.2.1.17), encoded by (EHHADH and ACOX1) or (ECH1 and ACOX1).
- H2O + 3-Hydoxy-Suberyl Coenzyme A -> CoA + H+ + 3-Hydoxy-Suberic Acid in the peroxisome. Formation of 3-Hydoxy-Suberic Acid, no gene assigned.
- L-carnitine + Sebacoyl Coenzyme A <-> CoA + Sebacoyl Carnitine in the peroxisome. Production of Sebacoyl Carnitine, encoded by CROT. PMID 15060085, 18264800, 20560540.
- H2O + Sebacoyl Coenzyme A -> CoA + H+ + Sebacicacid in the peroxisome. Thioesterification of Sebacoylcoa for Release into Cytosol, encoded by ACOT8. PMID 15007068, 18538142, 16141203.
- H2O + O2 + Sebacoyl Coenzyme A -> H2O2 + 3-Hydroxy-Sebacoyl Coenzyme A in the peroxisome. Formation of 3-Hydroxy-Sebacoyl Coa (EC 1.3.3.6, 4.2.1.17), encoded by (EHHADH and ACOX1) or (ECH1 and ACOX1). PMID 8295400, 14708889, 1444166.
- H2O + 3-Hydroxy-Sebacoyl Coenzyme A -> CoA + H+ + 3-Hydroxy-Sebacic Acid in the peroxisome. Formation of 3-Hydroxy-Sebacic Acid, no gene assigned. PMID 8295400, 14708889, 1444166.
- L-carnitine + Dodecanedioyl Coenzyme A <-> CoA + Dodecanedioyl Carnitine in the peroxisome. Production of Dodecanedioyl Carnitine, encoded by CROT. PMID 15060085, 18264800, 20560540.
- CoA + FAD + H2O + heptadecanoyl-CoA + NAD+ -> acetyl-CoA + FADH2 + H+ + NADH + pentadecanoyl-CoA in the mitochondria. Fatty Acid Beta Oxidation (C17->C15), Mitochondrial, encoded by ACADVL and HADHA and HADHB. PMID 18391478.
- 6 CoA + 6 FAD + 6 H2O + 6 NAD+ + pentadecanoyl-CoA -> 6 acetyl-CoA + 6 FADH2 + 6 H+ + 6 NADH + propanoyl-CoA in the mitochondria. Beta Oxidation of Long Chain Fatty Acid (Odd Chain) (EC 1.3.99.3), encoded by ACADM or ACADS. PMID 2565344.
- CoA + FAD + H2O + NAD+ + pentadecanoyl-CoA -> acetyl-CoA + FADH2 + H+ + NADH + Tridecanoyl Coenzyme A in the mitochondria. Fatty Acid Beta Oxidation (C15->C13), Mitochondrial, encoded by ACADVL and HADHA and HADHB. PMID 18391478.
- CoA + FAD + H2O + NAD+ + Tridecanoyl Coenzyme A -> acetyl-CoA + FADH2 + H+ + NADH + Undecanoyl Coenzyme A in the mitochondria. Fatty Acid Beta Oxidation (C13->C11), Mitochondrial, encoded by ACADVL and HADHA and HADHB. PMID 18391478.
- CoA + FAD + H2O + NAD+ + Undecanoyl Coenzyme A -> acetyl-CoA + FADH2 + H+ + NADH + Nonanoyl Coenzyme A in the mitochondria. Fatty Acid Beta Oxidation (C11->C9), Mitochondrial, encoded by ACADM and ECHS1 and HADH and ACAA2. PMID 18391478.
- CoA + FAD + H2O + NAD+ + Nonanoyl Coenzyme A -> acetyl-CoA + FADH2 + H+ + NADH + Heptanoyl Coenzyme A in the mitochondria. Fatty Acid Beta Oxidation (C9->C7), Mitochondrial, encoded by ACADM and ECHS1 and HADH and ACAA2. PMID 18391478.
- CoA + FAD + H2O + NAD+ + Heptanoyl Coenzyme A -> acetyl-CoA + FADH2 + H+ + NADH + Pentanoyl Coenzyme A in the mitochondria. Fatty Acid Beta Oxidation (C7->C5), Mitochondrial, encoded by ACADM and ECHS1 and HADH and ACAA2. PMID 18391478.
- CoA + FAD + H2O + NAD+ + Pentanoyl Coenzyme A -> acetyl-CoA + FADH2 + H+ + NADH + propanoyl-CoA in the mitochondria. Fatty Acid Beta Oxidation (C5->C3), Mitochondrial, encoded by ACADS and ECHS1 and HADH and ACAA2. PMID 10200137.
- CoA + FAD + H2O + linoleoyl-CoA + NAD+ -> acetyl-CoA + FADH2 + H+ + NADH + 7,10-Hexadecadienoyl Coenzyme A in the mitochondria. Fatty Acid Beta Oxidation (C18:2->C16:2), Mitochondrial, encoded by ACADVL and HADHA and HADHB.
- CoA + FAD + H2O + NAD+ + 7,10-Hexadecadienoyl Coenzyme A -> acetyl-CoA + FADH2 + H+ + NADH + 5,8-Tetradecadienoyl Coenzyme A in the mitochondria. Fatty Acid Beta Oxidation (C16:2->C14:2), Mitochondrial, encoded by ACADVL and HADHA and HADHB. PMID 20195903, 20490924, 17143551.
- FAD + H2O + linoleoyl-CoA -> FADH2 + 3-Hydroxyoctadecadienoyl Coenzyme A in the mitochondria. Fatty Acid Beta Oxidation (C18:2->C18:2Oh), Mitochondrial, encoded by ACADVL and HADHA. PMID 9510849.
- 3-Hydroxyoctadecadienoyl Coenzyme A [mitochondria] <-> 3-Hydroxyoctadecadienoyl Coenzyme A [cytosol]. Transport of 3-Hydroxyoctadecadienoyl Coenzyme A from Mitochondria into Cytosol, encoded by DBI. PMID 20511713, 11859412, 16908521, 8001684.
- (4Z,7Z,10Z,13Z,16Z)-docosapentaenoyl-CoA + FAD -> FADH2 + 2,4,7,10,13,16-Docosahexenoyl Coenzyme A in the mitochondria. Fatty Acid Beta Oxidation (C22:5->C22:6), Mitochondrial, encoded by ACADVL. PMID 17374501.
- H+ + NADPH + 2,4,7,10,13,16-Docosahexenoyl Coenzyme A -> NADP+ + 3,7,10,13,16-Docosapentenoyl Coenzyme A in the mitochondria. Fatty Acid Beta Oxidation (C22:6->C22:5), Mitochondrial, encoded by DECR1. PMID 7818482.
- 3,7,10,13,16-Docosapentenoyl Coenzyme A -> 2,7,10,13,16-Docosapentenoyl Coenzyme A in the mitochondria. Isomerization (C22:5), Mitochondrial, encoded by ECI1. PMID 15351645.
- CoA + H2O + NAD+ + 2,7,10,13,16-Docosapentenoyl Coenzyme A -> acetyl-CoA + H+ + NADH + 5,8,11,14-Eicosatetraenoyl Coenzyme A in the mitochondria. Fatty Acid Beta Oxidation (C22:5->C20:4), Mitochondrial, encoded by HADHA and HADHB. PMID 20195903, 20490924, 17143551.
- CoA + FAD + H2O + NAD+ + 5,8,11,14-Eicosatetraenoyl Coenzyme A -> acetyl-CoA + FADH2 + H+ + NADH + 3,6,9,12-Octadecatetraenoyl Coenzyme A in the mitochondria. Fatty Acid Beta Oxidation (C20:4->C18:4), Mitochondrial, encoded by ACADVL and HADHA and HADHB. PMID 20195903, 20490924, 17143551.
- 3,6,9,12-Octadecatetraenoyl Coenzyme A -> 2,6,9,12-Octadecatetraenoyl Coenzyme A in the mitochondria. Isomerization of (C18:4), Mitochondrial, encoded by ECI1. PMID 15351645.
- CoA + H2O + NAD+ + 2,6,9,12-Octadecatetraenoyl Coenzyme A -> acetyl-CoA + H+ + NADH + 4,7,10-Hexadecatrienoyl Coenzyme A in the mitochondria. Fatty Acid Beta Oxidation (C18:4->C16:3), Mitochondrial, encoded by HADHA and HADHB. PMID 20195903, 20490924, 17143551.
- (4Z,7Z,10Z,13Z,16Z,19Z)-docosahexaenoyl-CoA + FAD -> FADH2 + 2,4,7,10,13,16,19-Docosaheptenoyl Coenzyme A in the mitochondria. Fatty Acid Beta Oxidation (C22:6->C22:7), Mitochondrial, encoded by ACADVL. PMID 17374501.
- H+ + NADPH + 2,4,7,10,13,16,19-Docosaheptenoyl Coenzyme A -> NADP+ + 3,7,10,13,16,19-Docosahexenoyl Coenzyme A in the mitochondria. Fatty Acid Beta Oxidation (C22:7->C22:6), Mitochondrial, encoded by DECR1. PMID 7818482.
- 3,7,10,13,16,19-Docosahexenoyl Coenzyme A -> 2,7,10,13,16,19-Docosahexenoyl Coenzyme A in the mitochondria. Isomerization (C22:6), Mitochondrial, encoded by ECI1. PMID 15351645.
- CoA + H2O + NAD+ + 2,7,10,13,16,19-Docosahexenoyl Coenzyme A -> acetyl-CoA + H+ + NADH + 5,8,11,14,17-Eicosapentenoyl Coenzyme A in the mitochondria. Fatty Acid Beta Oxidation (C22:6->C20:5), Mitochondrial, encoded by ACADVL and HADHA and HADHB. PMID 20195903, 20490924, 17143551.
- CoA + FAD + H2O + NAD+ + 5,8,11,14,17-Eicosapentenoyl Coenzyme A -> acetyl-CoA + FADH2 + H+ + NADH + 3,6,9,12,15-Octadecapentenoyl Coenzyme A in the mitochondria. Fatty Acid Beta Oxidation (C20:5->C18:5), Mitochondrial, encoded by ACADVL and HADHA and HADHB. PMID 20195903, 20490924, 17143551.
- 3,6,9,12,15-Octadecapentenoyl Coenzyme A -> 2,6,9,12,15-Octadecapentenoyl Coenzyme A in the mitochondria. Isomerization (C18:5), Mitochondrial, encoded by ECI1. PMID 15351645.
- CoA + H2O + NAD+ + 2,6,9,12,15-Octadecapentenoyl Coenzyme A -> acetyl-CoA + H+ + NADH + 4,7,10,13-Hexadecatetraenoyl Coenzyme A in the mitochondria. Fatty Acid Beta Oxidation (C18:5->C16:4), Mitochondrial, encoded by ACADVL and HADHA and HADHB. PMID 20195903, 20490924, 17143551.
- H2O + 5,8,11,14,17-Eicosapentenoyl Coenzyme A -> CoA + H+ + 5,8,11,14,17-Eicosapentenoic Acid in the mitochondria. Hydrolysis of 5, 8, 11, 14, 17-Eicosapentenoylcoa to 5, 8, 11, 14, 17-Eicosapentenoic Acid (EC 3.1.2.2), encoded by ACOT7 or ACOT8 or ACOT13 or ACOT2. PMID 11755680. Closed in the default model.
- (15Z)-tetracosenoyl-CoA + CoA + H2O + NAD+ + O2 -> acetyl-CoA + H+ + H2O2 + NADH + 13-Docosenoyl Coenzyme A in the peroxisome. Fatty Acid Beta Oxidation (C24:1->C22:1), Peroxisomal, encoded by ACAA1 and EHHADH and HSD17B4 and ACOX1. PMID 20626744.
- CoA + H2O + NAD+ + O2 + 13-Docosenoyl Coenzyme A -> acetyl-CoA + H+ + H2O2 + NADH + 11-Eicosenoyl Coenzyme A in the peroxisome. Fatty Acid Beta Oxidation (C22:1->C20:1), Peroxisomal, encoded by ACAA1 and EHHADH and HSD17B4 and ACOX1. PMID 20626744.
- CoA + H2O + NAD+ + O2 + 11-Eicosenoyl Coenzyme A -> acetyl-CoA + H+ + H2O2 + NADH + 9-Octadecenoyl Coenzyme A in the peroxisome. Fatty Acid Beta Xoidation (C20:1->C18:1), Peroxisomal, encoded by ACAA1 and EHHADH and HSD17B4 and ACOX1. PMID 20626744, 3821403.
- CoA + H2O + NAD+ + O2 + 9-Octadecenoyl Coenzyme A -> acetyl-CoA + H+ + H2O2 + NADH + 7-Hexadecenoyl Coenzyme A in the peroxisome. Fatty Acid Beta Xoidation (C18:1->C16:1), Peroxisomal, encoded by ACAA1 and EHHADH and HSD17B4 and ACOX1. PMID 10709653, 11296696, 11330072, 16766224, 3821403.
- CoA + H2O + NAD+ + O2 + 7-Hexadecenoyl Coenzyme A -> acetyl-CoA + H+ + H2O2 + NADH + 5-Tetradecenoyl Coenzyme A in the peroxisome. Fatty Acid Beta Xoidation (C16:1->C14:1), Peroxisomal, encoded by ACAA1 and EHHADH and HSD17B4 and ACOX1. PMID 10709653, 11296696, 11330072, 16766224.
- CoA + H2O + NAD+ + O2 + 5-Tetradecenoyl Coenzyme A -> (3Z)-dodecenoyl-CoA + acetyl-CoA + H+ + H2O2 + NADH in the peroxisome. Fatty Acid Beta Xoidation (C14:1->C12:1), Peroxisomal, encoded by ACAA1 and EHHADH and HSD17B4 and ACOX1. PMID 10709653, 11296696, 11330072, 16766224.
- 3-methylcrotonyl-CoA + H2O -> 3-Hydroxyisovaleryl Coenzyme A in the mitochondria. Fatty Acid Beta Oxidation (C5->C5Oh), Mitochondrial, no gene assigned. PMID 8582058.
- 3-Hydroxyisovaleryl Coenzyme A [mitochondria] <-> 3-Hydroxyisovaleryl Coenzyme A [cytosol]. Transport of 3-Hydroxyisovalerylcoa from Mitochondria into the Cytosol, encoded by DBI. PMID 20511713, 11859412, 16908521, 8001684.
- (6Z,9Z)-octadecadienoyl-CoA + CoA + FAD + H2O + NAD+ -> acetyl-CoA + FADH2 + H+ + NADH + Trans7,10-Hexadecadienoyl Coenzyme A in the mitochondria. Fatty Acid Beta Oxidation Trans (C18:2->C16:2), Mitochondrial, encoded by ACADVL and HADHA and HADHB. PMID 20195903, 20490924, 17143551.
- FAD + H2O + Trans7,10-Hexadecadienoyl Coenzyme A -> FADH2 + 3-Hydroxy Trans7,10-Hexadecadienoyl Coenzyme A in the mitochondria. Fatty Acid Beta Oxidation (C16:2->C16:2Oh), Mitochondrial, encoded by ACADVL and HADHA. PMID 21281499.
- 3-Hydroxy Trans7,10-Hexadecadienoyl Coenzyme A [mitochondria] <-> 3-Hydroxy Trans7,10-Hexadecadienoyl Coenzyme A [cytosol]. Transport of 3-Hydroxy Trans7, 10-Hexadecadienoylcoa from Mitochondria into Cytosol, encoded by DBI. PMID 20511713, 11859412, 16908521, 8001684.
- CoA + FAD + H2O + NAD+ + Trans7,10-Hexadecadienoyl Coenzyme A -> acetyl-CoA + FADH2 + H+ + NADH + Trans5,8Tetradecadienoyl Coenzyme A in the mitochondria. Fatty Acid Beta Oxidation Trans (C16:2->C14:2), Mitochondrial, encoded by ACADVL and HADHA and HADHB. PMID 20195903, 20490924, 17143551.
- FAD + H2O + Trans5,8Tetradecadienoyl Coenzyme A -> FADH2 + 3-Hydroxy Trans5,8Tetradecadienoyl Coenzyme A in the mitochondria. Fatty Acid Beta Oxidation (C14:2->C14:2Oh), Mitochondrial, encoded by ACADVL and HADHA. PMID 21281499.
- 3-Hydroxy Trans5,8Tetradecadienoyl Coenzyme A [mitochondria] <-> 3-Hydroxy Trans5,8Tetradecadienoyl Coenzyme A [cytosol]. Transport of 3-Hydroxytetradeca Dienoyl Coenzyme A from Mitochondria into Cytosol, encoded by DBI. PMID 20511713, 11859412, 16908521, 8001684.
- CoA + FAD + H2O + NAD+ + Trans5,8Tetradecadienoyl Coenzyme A -> acetyl-CoA + FADH2 + H+ + NADH + Trans3,6Dodecadienoyl Coenzyme A in the mitochondria. Fatty Acid Beta Oxidation Trans (C14:2->C12:2), Mitochondrial, encoded by ACADVL and HADHA and HADHB. PMID 20195903, 20490924, 17143551.
- Trans3,6Dodecadienoyl Coenzyme A -> Trans2,6Dodecadienoyl Coenzyme A in the mitochondria. Isomerization Trans (C12:2), Mitochondrial, encoded by ECI1. PMID 15351645.
- CoA + H2O + NAD+ + Trans2,6Dodecadienoyl Coenzyme A -> acetyl-CoA + H+ + NADH + Trans4Decenoyl Coenzyme A in the mitochondria. Fatty Acid Beta Oxidation Trans (C12:2->C10:1), Mitochondrial, encoded by ECHS1 and HADH and ACAA2. PMID 20195903, 20490924, 17143551.
- FAD + Trans4Decenoyl Coenzyme A -> FADH2 + Cis2Trans4Decadienoyl Coenzyme A in the mitochondria. Fatty Acid Beta Oxidation Trans (C10:1->C10:2), Mitochondrial, encoded by ACADM. PMID 15337167.
- H+ + NADPH + Cis2Trans4Decadienoyl Coenzyme A -> NADP+ + trans-3-decenoyl-CoA in the mitochondria. Fatty Acid Beta Oxidation Trans (C10:2->C10:1), Mitochondrial, encoded by DECR1. PMID 7818482.
- H2O + Trans7,10-Hexadecadienoyl Coenzyme A -> CoA + H+ + 7Z,10Z-Hexadecadienoic Acid in the mitochondria. Hydrolysis of Trans7, 10-Hexadecadienoylcoa to 7Z, 10Z-Hexadecadienoic Acid (EC 3.1.2.2), encoded by ACOT7 or ACOT8 or ACOT13 or ACOT2. PMID 11755680. Closed in the default model.
- glutaryl-CoA [mitochondria] <-> glutaryl-CoA [cytosol]. Transport of Glutaryl Coenzyme A from Mitochondria into Cytosol, encoded by DBI. PMID 20511713, 11859412, 16908521, 8001684.
- isovaleryl-CoA [mitochondria] -> isovaleryl-CoA [cytosol]. Transport of Isovaleryl Coenzyme A from Mitochondria into Cytosol, encoded by DBI. PMID 20511713, 11859412, 16908521, 8001684.
- ATP [cytosol] + cis-vaccenic acid [extracellular] + CoA [cytosol] -> AMP [cytosol] + PPi [cytosol] + 11-Octadecenoyl Coenzyme A [cytosol]. Uptake of Vaccenic Acid, encoded by SLC27A5 or SLC27A6 or SLC27A1 or SLC27A2 or SLC27A3 or SLC27A4. PMID 16868315, 17901542, 16357361, 17495600. Closed in the default model.
- 3-Hydroxy-Octadecenoyl Carnitine [cytosol] -> 3-Hydroxy-Octadecenoyl Carnitine [extracellular]. Transport of 3-Hydroxy-Octadecenoyl Carnitine into Extra Cellular Space, no gene assigned. PMID 19720082. Closed in the default model.
- ATP + CoA + succinate -> AMP + PPi + succinyl-CoA in the cytosol. Activation of Succinate, no gene assigned. PMID 16103133. Closed in the default model.
- tetradecenoylcarnitine(5) [cytosol] -> tetradecenoylcarnitine(5) [extracellular]. Transport of Myristoyl Carnitine into Extra Cellular Space, no gene assigned. PMID 19720082. Closed in the default model.
- Tetradecenoyl Carnitine [cytosol] -> Tetradecenoyl Carnitine [extracellular]. Transport of Tetradecenoyl Carnitine into Extra Cellular Space, no gene assigned. PMID 19720082. Closed in the default model.
- (11Z,14Z)-eicosadienoyl-CoA + H2O -> CoA + H+ + Cis,Cis-11,14-Eicosadienoic Acid in the cytosol. Acylcoa Hydrolase, Cis, Cis-11, 14-Eicosadienoyl Coenzyme A (EC 3.1.2.2), no gene assigned.
- H2O + hexanoyl-CoA -> CoA + H+ + Hexanoate (N-C6:0) in the cytosol. Acylcoa Hydrolase, Cytosolic (EC 3.1.2.2), no gene assigned. Closed in the default model.
- H2O + Tetradecadienoyl Coenzyme A -> CoA + H+ + Cia-5,8, Tetradecadienoic Acid in the cytosol. Hydrolysis of Tetradecadienoyl Coenzyme A to Cis-5, 8-Tetradecadienoic Acid (EC 3.1.2.2), no gene assigned. Closed in the default model.
- H2O + Tetradecenoyl Coenzyme A (N-C14:1) -> (9E)-tetradecenoic acid + CoA + H+ in the cytosol. Hydrolysis of Fatty Acyl Coenzyme A (14:1), encoded by ACOT1. Closed in the default model.
- H2O + hexanoyl-CoA -> CoA + H+ + hexanoic acid in the cytosol. Formation of Hexanoic Acid, no gene assigned. PMID 8371066. Closed in the default model.
- H+ + hexanoic acid + NADPH + O2 -> H2O + NADP+ + 5-Hydroxyhexanoic Acid in the cytosol. Formation of 5-Hydroxy-Hexanoate, no gene assigned. PMID 8371066. Closed in the default model.
- H+ + NADPH + O2 + octanoic acid -> H2O + NADP+ + 7-Hydroxy-Octanoate in the cytosol. Formation of 7-Hydroxy-Octanoate, no gene assigned. PMID 8799296, 2094705. Closed in the default model.
- butyryl-CoA + CO2 -> H+ + Ethylmalonyl Coenzyme A in the cytosol. Formation of Ethylmalonyl Coa, no gene assigned. PMID 500826, 8283379, 22133302, 8725270. Closed in the default model.
- H2O + Ethylmalonyl Coenzyme A -> CoA + H+ + Ethylmalonic Acid in the cytosol. Formation of Ethylmalonic Acid, no gene assigned. PMID 500826, 8283379, 22133302, 8725270. Closed in the default model.
- Ethylmalonyl Coenzyme A -> Methyl-Succinyl Coenzyme A in the cytosol. Formation of Methyl-Succinyl Coa (EC 1.1.1.27), no gene assigned. PMID 8799296, 2094705. Closed in the default model.
- H2O + Methyl-Succinyl Coenzyme A -> CoA + H+ + Methyl-Succinate in the cytosol. Formation of Methyl-Succinate, no gene assigned. PMID 8799296, 2094705. Closed in the default model.
- FAD + heptadecanoyl-CoA -> FADH2 + Trans-Delta-2-Heptadecanoyl Coenzyme A in the mitochondria. Dehydrogenation of Heptadecanoyl Coa (EC 1.3.8.8), encoded by ACADL. Closed in the default model.
- H2O + Trans-Delta-2-Heptadecanoyl Coenzyme A -> CoA + H+ + Trans-Delta-2-Heptadecanoic Acid in the mitochondria. Hydrolysis of Heptadecenoyl Coa (EC 3.1.2.2), encoded by ACOT7 or ACOT8 or ACOT13 or ACOT2. PMID 11755680. Closed in the default model.
- H2O + trans,cis,cis-2,11,14-eicosatrienoyl-CoA -> CoA + H+ + Trans,Cis,Cis-2,11,14-Eicosatrienoic Acid in the cytosol. Hydrolysis of Trans, Cis, Cis-2, 11, 14-Eicosatrienoyl Coenzyme A to Trans, Cis, Cis-2, 11, 14-Eicosatrienoic Acid (EC 3.1.2.2), encoded by ACOT7 or ACOT13 or ACOT11 or ACOT1. PMID 11755680. Closed in the default model.
- FADH2 + Electron Transfer Flavoprotein Oxidized -> FAD + Electron Transfer Flavoprotein Reduced in the mitochondria. Electron Transfer Flavoprotein, encoded by ETFB and ETFA. PMID 3170610, 7601336.
- ubiquinone + Electron Transfer Flavoprotein Reduced -> ubiquinol + Electron Transfer Flavoprotein Oxidized in the mitochondria. Electron Transfer Flavoprotein-Ubiquinone Oxidoreductase (EC 1.5.5.1), encoded by ETFDH. PMID 10444348, 12049629.
- H2O + phytanoyl-CoA -> CoA + H+ + Phytanate in the peroxisome. Peroxisomal Acyl Coenzyme A Thioesterase, encoded by ACOT2. PMID 10944470.
- ATP + CoA + Phytanate -> AMP + phytanoyl-CoA + PPi in the peroxisome. Fatty Acid Activation (C16Br), Peroxisomal, encoded by SLC27A2. PMID 11591435.
Boundary reactions, extracellular, both ways: Cis,Cis-11,14-Eicosadienoic Acid.

Subsystem: Fatty acid oxidation